A KEGG organism pathway
Organism: Pseudomonas sp. LPH1 (Prokaryotes > Bacteria > other Gammaproteobacteria > Pseudomonas)
Derived from the reference map by orthology, which does not show that the pathway is active here.
Only part of this genome's gene assignments is listed here.

Reactions
* 3-[(3aS,4S,5R,7aS)-5-Hydroxy-7a-methyl-1-oxooctahydro-1H-inden-4-yl]-3-oxopropanoyl-CoA => Acetyl-CoA + (3aS,4S,5R,7aS)-5-Hydroxy-7a-methyl-1-oxooctahydro-1H-indene-4-carboxyl-CoA. 3-[(3aS,4S,5R,7aS)-5-Hydroxy-7a-methyl-1-oxooctahydro-1H-inden-4-yl]-3-oxopropanoyl-CoA + CoA <=> (3aS,4S,5R,7aS)-5-Hydroxy-7a-methyl-1-oxooctahydro-1H-indene-4-carboxyl-CoA + Acetyl-CoA (R13479, EC 2.3.1.16). Catalysed by acetyl-CoA acyltransferase: BHQ29_06015.
* 9-Carboxy-6-methyl-3,7-dioxononanoyl-CoA => Acetyl-CoA + 7-Carboxy-4-methyl-5-oxoheptanoyl-CoA. 9-Carboxy-6-methyl-3,7-dioxononanoyl-CoA + CoA <=> 7-Carboxy-4-methyl-5-oxoheptanoyl-CoA + Acetyl-CoA (R13483, EC 2.3.1.16). Catalysed by acetyl-CoA acyltransferase: BHQ29_06015.
* 3,24-Dioxocholest-4-en-26-oyl-CoA => Propanoyl-CoA + 3-Oxochol-4-en-24-oyl-CoA. 3,24-Dioxocholest-4-en-26-oyl-CoA + CoA <=> 3-Oxochol-4-en-24-oyl-CoA + Propanoyl-CoA (R13467, EC 2.3.1.16). Catalysed by acetyl-CoA acyltransferase: BHQ29_06015.
* 3,22-Dioxochol-4-en-24-oyl-CoA => Acetyl-CoA + 3-Oxopregnene-20-carboxyl-CoA. 3,22-Dioxochol-4-en-24-oyl-CoA + CoA <=> 3-Oxopregnene-20-carboxyl-CoA + Acetyl-CoA (R13471, EC 2.3.1.16). Catalysed by acetyl-CoA acyltransferase: BHQ29_06015.

The pathway described above: Steroid degradation - Pseudomonas sp. LPH1
KEGG pathway pslp00984
Class: Metabolism > Xenobiotics biodegradation and metabolism
